Beta-alanine metabolism in Homo sapiens
Subsystem of blankName (saracardoso/Metabolic_Models), a genome-scale metabolic model of Homo sapiens. It holds 13 reactions and 19 genes.

- H2O + O2 + spermine → 3-amino-propanal + H2O2 + spermidine in the cytosol. MAR04078 (EC 1.5.3.17), encoded by SMOX. Closed in the default model.
- 3-amino-propanal + H2O + NADP+ → beta-alanine + 2 H+ + NADPH in the cytosol. MAR04079 (EC 1.2.1.3), encoded by ALDH3A2 or ALDH2 or ALDH1B1 or ALDH9A1 or ALDH7A1. Closed in the default model.
- ATP + beta-alanine + histidine → AMP + carnosine + H+ + PPi in the cytosol. MAR04425 (EC 6.3.2.11), encoded by CARNS1. PMID 448355, 487087.
- carnosine + H2O → beta-alanine + histidine in the cytosol. MAR04427 (EC 3.4.13.3, 3.4.13.20), encoded by CNDP2 or CNDP1. PMID 2334521, 4026801. Closed in the default model.
- 3-amino-propanal + H2O + NAD+ → beta-alanine + 2 H+ + NADH in the cytosol. MAR07993 (EC 1.2.1.3), encoded by ALDH3A2 or ALDH2 or ALDH1B1 or ALDH9A1 or ALDH7A1. Closed in the default model.
- H2O + O2 + spermidine → 1,3-diaminopropane + 4-aminobutanal + H2O2 in the cytosol. MAR07991, no gene assigned.
- 1,3-diaminopropane + H2O + O2 → 3-amino-propanal + H+ + H2O2 + NH3 in the cytosol. MAR07992 (EC 1.4.3.6, 1.4.3.21, 1.4.3.22), encoded by AOC1 or AOC3 or AOC2. Closed in the default model.
- 1,3-diaminopropane + H2O + O2 → 3-amino-propanal + H2O2 + NH4+ in the cytosol. 1, 3-Diaminopropane:Oxygen Oxidoreductase (Deaminating) (EC 1.4.3.6), encoded by AOC1 or AOC3 or AOC2. PMID 15035803, 8920635, 9653080. Closed in the default model.
- 4-aminobutanal + H2O + NAD+ → 4-aminobutyrate + 2 H+ + NADH in the cytosol. MAR04689, encoded by ALDH9A1.
- aspartate + H+ → beta-alanine + CO2 in the cytosol. MAR04174 (EC 4.1.1.11, 4.1.1.15), encoded by GAD1 or GAD2. PMID 10411630, 12887686, 1516767, 2878977, 6387051, 6707648.
- 3-oxopropanoate + glutamate ⇌ AKG + beta-alanine in the mitochondria. MAR04330 (EC 2.6.1.55, 2.6.1.19), encoded by ABAT. PMID 10447691, 23842, 3113494, 3132542, 4154214, 4719123, 7851425.
- 3-ureidopropionate + H+ + H2O → beta-alanine + CO2 + NH3 in the cytosol. MAR04347 (EC 3.5.1.6), encoded by UPB1. PMID 10542323, 15638804, 3678231. Closed in the default model.
- acrylyl-CoA + H2O ⇌ 3-hydroxypropionyl-CoA in the mitochondria. MAR04735 (EC 4.2.1.17), encoded by HADHA and EHHADH and ECHS1. PMID 10671535.